A KEGG organism pathway
Organism: Candidatus Carsonella ruddii CS (Prokaryotes > Bacteria > other Gammaproteobacteria > Carsonella)
Projected from a reference pathway through KEGG orthologs, so not all of it need apply to this organism.

## Reactions
  ADP => dADP. dADP + Thioredoxin disulfide + H2O <=> Thioredoxin + ADP (R02017, EC 1.17.4.1). Catalysed by ribonucleoside-diphosphate reductase alpha chain: nrdA (A33Y_013).
  GDP => dGDP. dGDP + Thioredoxin disulfide + H2O <=> GDP + Thioredoxin (R02019, EC 1.17.4.1). Catalysed by ribonucleoside-diphosphate reductase alpha chain: nrdA.
  CDP => dCDP. dCDP + Thioredoxin disulfide + H2O <=> Thioredoxin + CDP (R02024, EC 1.17.4.1). Catalysed by ribonucleoside-diphosphate reductase alpha chain: nrdA.
  UDP <=> dUDP. dUDP + Thioredoxin disulfide + H2O <=> Thioredoxin + UDP (R02018, EC 1.17.4.1). Catalysed by ribonucleoside-diphosphate reductase alpha chain: nrdA.
  IMP => N6-(1,2-Dicarboxyethyl)-AMP. GTP + IMP + L-Aspartate <=> GDP + Orthophosphate + N6-(1,2-Dicarboxyethyl)-AMP (R01135, EC 6.3.4.4). Catalysed by adenylosuccinate synthase: purA (A33Y_034).

This pathway is Nucleotide metabolism - Candidatus Carsonella ruddii CS.
KEGG pathway crc01232
Class: Pathway map
